# Cardiolipin Biosynthesis CL(22:6(4Z,7Z,10Z,13Z,16Z,19Z)/18:4(6Z,9Z,12Z,15Z)/18:4(6Z,9Z,12Z,15Z)/16:0) (SMP0327627)

Organism: Mus musculus
Category: Metabolite Pathway / Metabolic

## Description
Cardiolipin (CL) is an important component of the inner mitochondrial membrane where it constitutes about 20% of the total lipid composition. It is essential for the optimal function of numerous enzymes that are involved in mitochondrial energy metabolism (Wikipedia). Cardiolipin biosynthesis occurs mainly in the mitochondria, but there also exists an alternative synthesis route for CDP-diacylglycerol that takes place in the endoplasmic reticulum. This second route may supplement this pathway. All membrane-localized enzymes are coloured dark green in the image. First, dihydroxyacetone phosphate (or glycerone phosphate) from glycolysis is used by the cytosolic enzyme glycerol-3-phosphate dehydrogenase [NAD(+)] to synthesize sn-glycerol 3-phosphate. Second, the mitochondrial outer membrane enzyme glycerol-3-phosphate acyltransferase esterifies an acyl-group to the sn-1 position of sn-glycerol 3-phosphate to form 1-acyl-sn-glycerol 3-phosphate (lysophosphatidic acid or LPA). Third, the enzyme 1-acyl-sn-glycerol-3-phosphate acyltransferase converts LPA into phosphatidic acid (PA or 1,2-diacyl-sn-glycerol 3-phosphate) by esterifying an acyl-group to the sn-2 position of the glycerol backbone. PA is then transferred to the inner mitochondrial membrane to continue cardiolipin synthesis. Fourth, magnesium-dependent phosphatidate cytidylyltransferase catalyzes the conversion of PA into CDP-diacylglycerol. Fifth, CDP-diacylglycerol--glycerol-3-phosphate 3-phosphatidyltransferase synthesizes phosphatidylglycerophosphate (PGP). Sixth, phosphatidylglycerophosphatase and protein-tyrosine phosphatase dephosphorylates PGP to form phosphatidylglycerol (PG). Last, cardiolipin synthase catalyzes the synthesis of cardiolipin by transferring a phosphatidyl group from a second CDP-diacylglycerol to PG. It requires a divalent metal cation cofactor.

## References
PMID 3027100, PMID 3755721, PMID 3015943, PMID 1721057, PMID 16682971, PMID 16141072